gapseq_com (YunliEricHsieh/IMIC): dTDP-D-beta-fucofuranose biosynthesis
Organism: an organism or community that the file does not name
3 reactions and 3 genes.
The model file names no subsystems; reactions are grouped by the subsystem or pathway that their identifiers have in BiGG, VMH, KEGG or MetaCyc, so a group may be only a fragment of its pathway.

- Glucose-1-phosphate-c0 + TTP-c0 -> PPi-c0 + dTDPglucose-c0 in the c 8. dTTP:alpha-D-glucose-1-phosphate thymidylyltransferase, encoded by HLX50_21060.
- dTDPglucose-c0 -> dTDP-4-oxo-6-deoxy-D-glucose-c0 + H2O-c0 in the c 8. dTDPglucose 4,6-hydro-lyase, encoded by HLX50_10720.
- PPi-c0 + dTDPglucose-c0 -> Glucose-1-phosphate-c0 + TTP-c0 in the c 8. dTTP:alpha-D-glucose-1-phosphate thymidylyltransferase, encoded by HLX50_20970.

Genes: HLX50_21060, HLX50_10720, HLX50_20970